KBase model GCF_000010125.1: Glycine, serine and threonine metabolism
Organism: Staphylococcus saprophyticus subsp. saprophyticus ATCC 15305 = NCTC 7292
27 reactions and 31 genes.
The model file names no subsystems; reactions are grouped by the subsystem or pathway that their identifiers have in BiGG, VMH, KEGG or MetaCyc, so a group may be only a fragment of its pathway.

1. ATP:L-aspartate 4-phosphotransferase, EC 2.7.2.4
   ATP + L-Aspartate <-> ADP + 4-Phospho-L-aspartate  (cytosol)
   Genes: SSP_RS07305 and SSP_RS06900
   KEGG R00480

2. L-Aspartate-4-semialdehyde:NADP+ oxidoreductase (phosphorylating), EC 1.2.1.11
   NADPH + H+ + 4-Phospho-L-aspartate -> NADP + Phosphate + L-Aspartate4-semialdehyde  (cytosol)
   Genes: SSP_RS06895
   KEGG R02291

3. L-Homoserine:NAD+ oxidoreductase, EC 1.1.1.3
   NAD + L-Homoserine <-> NADH + H+ + L-Aspartate4-semialdehyde  (cytosol)
   Genes: SSP_RS07300
   KEGG R01773

4. L-Homoserine:NADP+ oxidoreductase, EC 1.1.1.3
   NADP + L-Homoserine <-> NADPH + H+ + L-Aspartate4-semialdehyde  (cytosol)
   Genes: SSP_RS07300
   KEGG R01775

5. ATP:(R)-glycerate 3-phosphotransferase, EC 2.7.1.31
   ATP + Glycerate <-> ADP + H+ + 3-Phosphoglycerate  (cytosol)
   Genes: SSP_RS00875 and SSP_RS09895
   KEGG R01514

6. 3-Phospho-D-glycerate:NAD+ 2-oxidoreductase, EC 1.1.1.95
   NAD + 3-Phosphoglycerate <-> NADH + H+ + 3-Phosphonooxypyruvate  (cytosol)
   Genes: serA [SSP_RS05325] and SSP_RS07035
   KEGG R01513

7. 3-Phosphoserine:2-oxoglutarate aminotransferase, EC 2.6.1.52
   2-Oxoglutarate + phosphoserine <-> L-Glutamate + 3-Phosphonooxypyruvate  (cytosol)
   Genes: SSP_RS05330
   KEGG R04173

8. glycine:oxygen oxidoreductase (deaminating), EC 1.4.3.19, 1.4.3.2, 1.4.3.3
   H2O + O2 + Glycine -> NH3 + H2O2 + Glyoxalate  (cytosol)
   Genes: SSP_RS12440
   KEGG R00366

9. D-Glycerate:NADP+ 2-oxidoreductase, EC 1.1.1.79, 1.1.1.81
   NADP + Glycerate <-> NADPH + H+ + Hydroxypyruvate  (cytosol)
   Genes: SSP_RS09270 and SSP_RS02950
   KEGG R01392

10. D-Glycerate:NAD+ 2-oxidoreductase, EC 1.1.1.26, 1.1.1.29, 1.1.1.81
   NAD + Glycerate <-> NADH + H+ + Hydroxypyruvate  (cytosol)
   Genes: SSP_RS09270 and SSP_RS02950
   KEGG R01388

11. ATP:L-homoserine O-phosphotransferase, EC 2.7.1.39
   ATP + L-Homoserine <-> ADP + H+ + O-Phospho-L-homoserine  (cytosol)
   Genes: thrB [SSP_RS07290]
   KEGG R01771

12. O-phospho-L-homoserine phosphate-lyase (adding water;L-threonine-forming), EC 4.2.3.1, 4.2.99.2
   H2O + O-Phospho-L-homoserine -> Phosphate + L-Threonine  (cytosol)
   Genes: thrC [SSP_RS07295]
   KEGG R01466

13. L-threonine ammonia-lyase (2-oxobutanoate-forming), EC 4.3.1.19
   L-Threonine -> NH3 + 2-Oxobutyrate  (cytosol)
   Genes: ilvA [SSP_RS04065]
   KEGG R00996

14. L-Threonine:NAD+ oxidoreductase, EC 1.1.1.103
   NAD + L-Threonine <-> NADH + H+ + L-2-Amino-acetoacetate  (cytosol)
   Genes: SSP_RS10820
   KEGG R01465

15. Acetyl-CoA:glycine C-acetyltransferase, EC 2.3.1.29
   Acetyl-CoA + Glycine <-> CoA + L-2-Amino-acetoacetate  (cytosol)
   Genes: SSP_RS11020
   KEGG R00371

16. O-phospho-L-serine phosphohydrolase, EC 3.1.3.3
   H2O + phosphoserine -> Phosphate + L-Serine  (cytosol)
   Genes: SSP_RS05320
   KEGG R00582

17. L-serine ammonia-lyase, EC 4.2.1.13, 4.3.1.17, 4.3.1.19
   L-Serine -> NH3 + Pyruvate  (cytosol)
   Genes: sdaAB [SSP_RS07825] and sdaAA [SSP_RS07820]
   KEGG R00220

18. 5,10-Methylenetetrahydrofolate:glycine hydroxymethyltransferase, EC 2.1.2.1
   H2O + Glycine + 5-10-Methylenetetrahydrofolate <-> L-Serine + Tetrahydrofolate  (cytosol)
   Genes: glyA [SSP_RS03810]
   KEGG R00945

19. L-serine hydro-lyase [adding 1-C-(indol-3-yl)glycerol 3-phosphate; L-tryptophan and glyceraldehyde-3-phosphate-forming], EC 4.2.1.20
   L-Serine + Indoleglycerol phosphate -> H2O + L-Tryptophan + Glyceraldehyde3-phosphate  (cytosol)
   Genes: trpA [SSP_RS06980] and trpB [SSP_RS06985]
   KEGG R02722

20. S-aminomethyldihydrolipoylprotein:(6S)-tetrahydrofolate aminomethyltransferase (ammonia-forming), EC 2.1.2.10
   Tetrahydrofolate + S-Aminomethyldihydrolipoylprotein -> NH3 + 5-10-Methylenetetrahydrofolate + Dihydrolipolprotein  (cytosol)
   Genes: gcvH [SSP_RS09390] and gcvT [SSP_RS06205]
   KEGG R04125

21. dihydrolipoylprotein:NAD+ oxidoreductase, EC 1.8.1.4
   NAD + Dihydrolipolprotein <-> NADH + H+ + Lipoylprotein  (cytosol)
   Genes: gcvH [SSP_RS09390] or (gcvPB [SSP_RS06215] and gcvH [SSP_RS09390] and gcvPA [SSP_RS06210])
   KEGG R03815

22. glycine:lipoylprotein oxidoreductase (decarboxylating and acceptor-aminomethylating), EC 1.4.4.2
   Glycine + H+ + Lipoylprotein -> CO2 + S-Aminomethyldihydrolipoylprotein  (cytosol)
   Genes: gcvPB [SSP_RS06215] or gcvPA [SSP_RS06210]
   KEGG R03425

23. L-cystathionine cysteine-lyase (deaminating; 2-oxobutanoate-forming), EC 4.4.1.1
   H2O + Cystathionine -> NH3 + L-Cysteine + 2-Oxobutyrate  (cytosol)
   Genes: SSP_RS01235
   KEGG R01001

24. D-serine ammonia-lyase, EC 4.3.1.18
   D-Serine -> NH3 + Pyruvate  (cytosol)
   Genes: SSP_RS02105
   KEGG R00221

25. choline dehydrogenase, EC 1.1.1.1
   NAD + Choline <-> NADH + H+ + Betaine aldehyde  (cytosol)
   Genes: betA [SSP_RS00970]
   KEGG R08557

26. p-cumic alcohol:NAD+ oxidoreductase, EC 1.2.1.8
   H2O + NAD + Betaine aldehyde -> NADH + 2 H+ + BET  (cytosol)
   Genes: betB [SSP_RS00965]
   KEGG R02565

27. p-Cumic alcohol:NADP+ oxidoreductase, EC 1.2.1.8
   H2O + NADP + Betaine aldehyde -> NADPH + 2 H+ + BET  (cytosol)
   Genes: betB [SSP_RS00965]
   KEGG R02566

Genes: betB, sdaAB, sdaAA, gcvH, gcvPB, gcvPA, SSP_RS07305, SSP_RS06900, SSP_RS00875, SSP_RS09895, glyA, SSP_RS12440, SSP_RS07300, SSP_RS06895, ilvA, SSP_RS09270, SSP_RS02950, thrB, SSP_RS05320, thrC, serA, SSP_RS07035, gcvT, SSP_RS10820, SSP_RS01235, SSP_RS02105, betA, trpA, trpB, SSP_RS11020, SSP_RS05330